Vitamins and Cofactor Biosynthesis in Rhizobium rhizosphaerae MH17
Subsystem of EMBL GEMs Rhizobium rhizosphaerae MH17, a genome-scale metabolic model of Rhizobium rhizosphaerae MH17. It holds 8 reactions and 7 genes.
The model file names no subsystems; reactions are grouped by the subsystem or pathway that their identifiers have in BiGG, VMH, KEGG or MetaCyc, so a group may be only a fragment of its pathway.

1. Acyl Carrier Protein Synthase (ACPS), EC 3.6.1.-
   CoA + H2O => 2 H+ + Pantetheine 4'-phosphate + Adenosine 3',5'-bisphosphate  (cytosol)
   Genes: WP_075633216.1

2. Hydroxymethylpyrimidine kinase (CTP) (HMPK2)
   4-Amino-5-hydroxymethyl-2-methylpyrimidine + CTP => 4-Amino-2-methyl-5-phosphomethylpyrimidine + CDP + H+  (cytosol)
   Genes: WP_075635384.1

3. Hydroxymethylpyrimidine kinase (UTP) (HMPK3)
   4-Amino-5-hydroxymethyl-2-methylpyrimidine + UTP => 4-Amino-2-methyl-5-phosphomethylpyrimidine + H+ + UDP  (cytosol)
   Genes: WP_075635384.1

4. Hydroxymethylpyrimidine kinase (GTP) (HMPK4)
   4-Amino-5-hydroxymethyl-2-methylpyrimidine + GTP => 4-Amino-2-methyl-5-phosphomethylpyrimidine + GDP + H+  (cytosol)
   Genes: WP_075635384.1

5. 5,10-methylenetetrahydrofolate reductase (FADH2) (MTHFR), EC 1.7.99.5
   FADH2 + H+ + 5,10-Methylenetetrahydrofolate => 5-Methyltetrahydrofolate + FAD  (cytosol)
   Genes: WP_075633611.1 or WP_075634729.1

6. Phosphopantothenate-cysteine ligase (PPNCL), EC 6.3.2.5
   D-4'-Phosphopantothenate + CTP + L-Cysteine => N-((R)-4-Phosphopantothenoyl)-L-cysteine + CDP + H+ + Phosphate  (cytosol)
   Genes: WP_075632976.1

7. Oxygen Independent coproporphyrinogen-III oxidase (CPPPGOAN2)
   2 S-Adenosyl-L-methionine + Coproporphyrinogen III + 2 NADPH + 2 Ferredoxin (oxidized form 4:2) => 2 CO2 + 2 5'-Deoxyadenosine + 2 H+ + 2 L-Methionine + 2 NADP+ + Protoporphyrinogen IX + 2 Ferredoxin (reduced form 4:2)  (cytosol)
   Genes: WP_075636714.1

8. 2C-methyl-D-erythritol 2,4 cyclodiphosphate dehydratase (MECDPDH4)
   2-C-methyl-D-erythritol 2,4-cyclodiphosphate + H+ + Ferredoxin (reduced form 4:2) => 1-hydroxy-2-methyl-2-(E)-butenyl 4-diphosphate + H2O + Ferredoxin (oxidized form 4:2)  (cytosol)
   Genes: WP_075634112.1